Riboflavin metabolism - Lactococcus lactis subsp. lactis CV56
KEGG pathway llt00740
Organism: Lactococcus lactis subsp. lactis CV56 (Prokaryotes > Bacteria > Bacilli > Lactococcus)
Genes are placed on KEGG's reference pathway by orthology. The organism may not use every step.
Class: Metabolism > Metabolism of cofactors and vitamins

Riboflavin biosynthesis, plants and bacteria, GTP => riboflavin/FMN/FAD (module M00125, complete in this genome)
1. GTP => 2,5-Diamino-6-(5-phospho-D-ribosylamino)pyrimidin-4(3H)-one. GTP + 4 H2O <=> Formate + 2,5-Diamino-6-(5-phospho-D-ribosylamino)pyrimidin-4(3H)-one + 2 Orthophosphate (R00425, EC 3.5.4.25). Catalysed by 3,4-dihydroxy 2-butanone 4-phosphate synthase / GTP cyclohydrolase II: ribA (CVCAS_0961).
2. 2,5-Diamino-6-(5-phospho-D-ribosylamino)pyrimidin-4(3H)-one => 5-Amino-6-(5'-phosphoribosylamino)uracil. 2,5-Diamino-6-(5-phospho-D-ribosylamino)pyrimidin-4(3H)-one + H2O <=> 5-Amino-6-(5'-phosphoribosylamino)uracil + Ammonia (R03459, EC 3.5.4.26). Catalysed by diaminohydroxyphosphoribosylaminopyrimidine deaminase / 5-amino-6-(5-phosphoribosylamino)uracil reductase: ribG (CVCAS_0959).
3. 5-Amino-6-(5'-phosphoribosylamino)uracil => 5-Amino-6-(5'-phospho-D-ribitylamino)uracil. 5-Amino-6-(5'-phospho-D-ribitylamino)uracil + NADP+ <=> 5-Amino-6-(5'-phosphoribosylamino)uracil + NADPH + H+ (R03458, EC 1.1.1.193). Catalysed by diaminohydroxyphosphoribosylaminopyrimidine deaminase / 5-amino-6-(5-phosphoribosylamino)uracil reductase: ribG.
4. 5-Amino-6-(5'-phospho-D-ribitylamino)uracil => 5-Amino-6-(1-D-ribitylamino)uracil. 5-Amino-6-(5'-phospho-D-ribitylamino)uracil + H2O <=> 5-Amino-6-(1-D-ribitylamino)uracil + Orthophosphate (R07280, EC 3.1.3.104). Catalysed by 5-amino-6-(5-phospho-D-ribitylamino)uracil phosphatase: yrjA (CVCAS_1642).
5. New starting compound: D-Ribulose 5-phosphate => L-3,4-Dihydroxybutan-2-one 4-phosphate. D-Ribulose 5-phosphate <=> L-3,4-Dihydroxybutan-2-one 4-phosphate + Formate (R07281, EC 4.1.99.12). Catalysed by 3,4-dihydroxy 2-butanone 4-phosphate synthase / GTP cyclohydrolase II: ribA.
6. 5-Amino-6-(1-D-ribitylamino)uracil + L-3,4-Dihydroxybutan-2-one 4-phosphate => 6,7-Dimethyl-8-(D-ribityl)lumazine. 5-Amino-6-(1-D-ribitylamino)uracil + L-3,4-Dihydroxybutan-2-one 4-phosphate <=> 6,7-Dimethyl-8-(D-ribityl)lumazine + 2 H2O + Orthophosphate (R04457, EC 2.5.1.78). Catalysed by 6,7-dimethyl-8-ribityllumazine synthase: ribH (CVCAS_0962).
7. 6,7-Dimethyl-8-(D-ribityl)lumazine => Riboflavin. 2 6,7-Dimethyl-8-(D-ribityl)lumazine <=> Riboflavin + 5-Amino-6-(1-D-ribitylamino)uracil (R00066, EC 2.5.1.9). Catalysed by riboflavin synthase: ribB (CVCAS_0960).
8. Riboflavin => FMN. ATP + Riboflavin <=> ADP + FMN (R00549, EC 2.7.1.26). Catalysed by riboflavin kinase / FMN adenylyltransferase: ribC (CVCAS_1099).
9. FMN => FAD. ATP + FMN <=> Diphosphate + FAD (R00161, EC 2.7.7.2). Catalysed by riboflavin kinase / FMN adenylyltransferase: ribC.

Further reactions
* FMN => Reduced FMN. Reduced FMN + NADP+ <=> FMN + NADPH + H+ (R05706, EC 1.5.1.38). Catalysed by FMN reductase (NADPH): yfiJ (CVCAS_0507).
* Dimethylallyl diphosphate => Dimethylallyl phosphate. Dimethylallyl diphosphate + H2O <=> Dimethylallyl phosphate + Orthophosphate (R12896, EC 3.6.1.-). Catalysed by ADP-ribose diphosphatase: ytfB (CVCAS_1822).
* Prenol => Dimethylallyl phosphate. Prenol + ATP <=> Dimethylallyl phosphate + ADP (R12897, EC 2.7.1.-). Catalysed by hydroxyethylthiazole kinase: thiM (CVCAS_1231).

Modules complete in this genome
* Riboflavin biosynthesis, plants and bacteria, GTP => riboflavin/FMN/FAD (M00125)
